One subsystem of Geobacter_metallireducens_GS-15_SEED_model (yw595/SEED), a genome-scale metabolic model of Geobacter metallireducens: 4 reactions and 5 genes.

- Glucose-1-phosphate + TTP <=> PPi + dTDPglucose in the cytosol. dTTP:alpha-D-glucose-1-phosphate thymidylyltransferase (EC 2.7.7.33), encoded by peg.999.
- dTDPglucose => H2O + dTDP-4-oxo-6-deoxy-D-glucose in the cytosol. dTDPglucose 4,6-hydro-lyase (EC 4.2.1.46), encoded by (peg.1272) or (peg.2641).
- dTDP-4-oxo-6-deoxy-D-glucose <=> dTDP-4-oxo-L-rhamnose in the cytosol. dTDP-4-dehydro-6-deoxy-D-glucose 3,5-epimerase (EC 5.1.3.13), encoded by peg.1000.
- NADP + dTDP-rhamnose <=> NADPH + H+ + dTDP-4-oxo-L-rhamnose in the cytosol. dTDP-6-deoxy-L-mannose:NADP+ 4-oxidoreductase (EC 1.1.1.133), encoded by peg.2640.

Subsystem: dTDP-rhamnose synthesis